2702.425 (emmamglass/bacterialvaginosis_interactions): Nicotinate and nicotinamide metabolism
Organism: Gardnerella vaginalis
12 reactions and 14 genes.
The model file names no subsystems; reactions are grouped by the subsystem or pathway that their identifiers have in BiGG, VMH, KEGG or MetaCyc, so a group may be only a fragment of its pathway.
The model names genes by KEGG entries, such as gvg:HMPREF0421_20594. These are probably homologs, not this organism's own genes.

reaction | equation | compartment | EC | gene rule | PMID
Rxnbwi-19.X | NAD + ATP ⇌ NADP + ADP + H+ | cytosol | 2.7.1.23 | gvg:HMPREF0421_20594 | -
NAD diphosphatase | H2O + NAD → AMP + 2 H+ + Nicotinamide ribonucleotide | cytosol | 3.6.1.22, 3.6.1.9 | poc:NCTC13071_01717 | -
Nicotinamide ribonucleotide phosphohydrolase | Nicotinamide ribonucleotide + H2O ⇌ Phosphate + N-Ribosylnicotinamide | cytosol | 3.1.3.5 | bih:BIP78_1623 | -
N-ribosylnicotinamide ribohydrolase | N-Ribosylnicotinamide + H2O → beta-D-Ribofuranose + H+ + Nicotinamide | cytosol | 3.2.2.-, 3.2.2.1 | gvg:HMPREF0421_20900 or gvh:HMPREF9231_1032 or gvg:HMPREF0421_21146 or tta:Theth_1215 | -
Nicotinamidase | Nicotinamide + H2O ⇌ Niacin + NH3 | cytosol | 3.5.1.19, 3.5.1.4 | tep:TepRe1_1603 | -
Nicotinate Phosphoribosyltransferase | PPi + Nicotinate ribonucleotide ⇌ PRPP + Niacin | cytosol | 2.4.2.11 | gvh:HMPREF9231_0401 or aaxa:NCTC10138_01451 | -
Atp:Nicotinamide-Nucleotide Adenylyltransferase, Nucleus | ATP + Nicotinamide ribonucleotide ⇌ NAD + PPi | cytosol | 2.7.7.1, 2.7.7.18 | gvh:HMPREF9231_0707 or mul:MUL_3692 | -
Nicotinamide-D-ribonucleotide amidohydrolase | H2O + Nicotinamide ribonucleotide ⇌ NH3 + Nicotinate ribonucleotide | cytosol | 3.5.1.42 | gvg:HMPREF0421_20869 | -
Nicotinate D-ribonucleotide phosphohydrolase | H2O + Nicotinate ribonucleotide → Nicotinate D-ribonucleoside + Phosphate | cytosol | 3.1.3.5 | bih:BIP78_1623 | -
Atp:Nicotinamide-Nucleotide Adenylyltransferase, Nucleus | ATP + Nicotinate ribonucleotide → PPi + Deamido-NAD | cytosol | 2.7.7.1, 2.7.7.18 | gvh:HMPREF9231_0707 or mul:MUL_3692 | -
Nad(+) Synthase (Glutamine-Hydrolysing) | Deamido-NAD + H2O + ATP + L-Glutamine → NAD + PPi + AMP + L-Glutamate + 2 H+ | cytosol | 6.3.5.1 | gvh:HMPREF9231_0920 | -
Deamino-NAD+ nucleotidohydrolase | H2O + Deamido-NAD ⇌ AMP + 2 H+ + Nicotinate ribonucleotide | cytosol | 3.6.1.22, 3.6.1.9 | poc:NCTC13071_01717 | -

Genes: gvg:HMPREF0421_20594, tep:TepRe1_1603, gvg:HMPREF0421_20900, gvh:HMPREF9231_1032, gvg:HMPREF0421_21146, tta:Theth_1215, bih:BIP78_1623, gvh:HMPREF9231_0920, gvh:HMPREF9231_0707, mul:MUL_3692, gvh:HMPREF9231_0401, aaxa:NCTC10138_01451, poc:NCTC13071_01717, gvg:HMPREF0421_20869